# Metabolic pathways - Chelatococcus daeguensis (part 2 of 8)
KEGG pathway cdq01100
Organism: Chelatococcus daeguensis (Prokaryotes > Bacteria > Alphaproteobacteria > Chelatococcus)
Genes are placed on KEGG's reference pathway by orthology. The organism may not use every step.

[UDP-MurNAc biosynthesis, Fru-6P => UDP-MurNAc (module M00995, complete in this genome)]
6) UDP-N-acetyl-3-(1-carboxyvinyl)-D-glucosamine <=> UDP-N-acetylmuramate. UDP-N-acetylmuramate + NAD+ <=> UDP-N-acetyl-3-(1-carboxyvinyl)-D-glucosamine + NADH + H+ (R03191, EC 1.3.1.98). Catalysed by UDP-N-acetylmuramate dehydrogenase: BOQ54_12655. Alternatively: UDP-N-acetylmuramate + NADP+ <=> UDP-N-acetyl-3-(1-carboxyvinyl)-D-glucosamine + NADPH + H+ (R03192, EC 1.3.1.98). Catalysed by UDP-N-acetylmuramate dehydrogenase: BOQ54_12655.

[Tryptophan biosynthesis, chorismate => tryptophan (module M00023, complete in this genome)]
1) Chorismate <=> Anthranilate. Chorismate + Ammonia <=> Anthranilate + Pyruvate + H2O (R00985, EC 4.1.3.27). Catalysed by anthranilate synthase component I: BOQ54_09315; anthranilate synthase component II: BOQ54_09310. Alternatively: Chorismate + L-Glutamine <=> Anthranilate + Pyruvate + L-Glutamate (R00986, EC 4.1.3.27). Catalysed by anthranilate synthase component I: BOQ54_09315; anthranilate synthase component II: BOQ54_09310.
2) Anthranilate <=> N-(5-Phospho-D-ribosyl)anthranilate. N-(5-Phospho-D-ribosyl)anthranilate + Diphosphate <=> Anthranilate + 5-Phospho-alpha-D-ribose 1-diphosphate (R01073, EC 2.4.2.18). Catalysed by anthranilate phosphoribosyltransferase: BOQ54_09305.
3) N-(5-Phospho-D-ribosyl)anthranilate <=> 1-(2-Carboxyphenylamino)-1-deoxy-D-ribulose 5-phosphate (R03509, EC 5.3.1.24). Catalysed by phosphoribosylanthranilate isomerase: BOQ54_00990.
4) 1-(2-Carboxyphenylamino)-1-deoxy-D-ribulose 5-phosphate <=> Indoleglycerol phosphate. 1-(2-Carboxyphenylamino)-1-deoxy-D-ribulose 5-phosphate <=> Indoleglycerol phosphate + CO2 + H2O (R03508, EC 4.1.1.48). Catalysed by indole-3-glycerol phosphate synthase: BOQ54_09300.
5) Indoleglycerol phosphate <=> L-Tryptophan. L-Serine + Indoleglycerol phosphate <=> L-Tryptophan + D-Glyceraldehyde 3-phosphate + H2O (R02722, EC 4.2.1.20). Catalysed by tryptophan synthase alpha chain: BOQ54_01000; tryptophan synthase beta chain: BOQ54_00995.

[Ornithine biosynthesis, glutamate => ornithine (module M00028, complete in this genome)]
1) L-Glutamate <=> N-Acetyl-L-glutamate. Acetyl-CoA + L-Glutamate <=> CoA + N-Acetyl-L-glutamate (R00259, EC 2.3.1.1). Catalysed by glutamate N-acetyltransferase / amino-acid N-acetyltransferase: BOQ54_00630.
2) N-Acetyl-L-glutamate <=> N-Acetyl-L-glutamate 5-phosphate. ATP + N-Acetyl-L-glutamate <=> ADP + N-Acetyl-L-glutamate 5-phosphate (R02649, EC 2.7.2.8). Catalysed by acetylglutamate kinase: BOQ54_01395.
3) N-Acetyl-L-glutamate 5-phosphate <=> N-Acetyl-L-glutamate 5-semialdehyde. N-Acetyl-L-glutamate 5-semialdehyde + Orthophosphate + NADP+ <=> N-Acetyl-L-glutamate 5-phosphate + NADPH + H+ (R03443, EC 1.2.1.38). Catalysed by N-acetyl-gamma-glutamyl-phosphate reductase: BOQ54_11225.
4) N-Acetyl-L-glutamate 5-semialdehyde <=> N-Acetylornithine. N-Acetylornithine + 2-Oxoglutarate <=> N-Acetyl-L-glutamate 5-semialdehyde + L-Glutamate (R02283, EC 2.6.1.11). Catalysed by acetylornithine/N-succinyldiaminopimelate aminotransferase: BOQ54_02405.
5) N-Acetylornithine <=> L-Ornithine. N-Acetylornithine + H2O <=> Acetate + L-Ornithine (R00669, EC 3.5.1.16). Catalysed by acetylornithine deacetylase: BOQ54_02420, BOQ54_08540. Alternatively: N-Acetylornithine + L-Glutamate <=> L-Ornithine + N-Acetyl-L-glutamate (R02282, EC 2.3.1.35). Catalysed by glutamate N-acetyltransferase / amino-acid N-acetyltransferase: BOQ54_00630.

[Denitrification, nitrate => nitrogen (module M00529, complete in this genome)]
1) Nitrate <=> Nitrite. Nitrite + Acceptor + H2O <=> Nitrate + Reduced acceptor (R00798, EC 1.7.99.-). Catalysed by assimilatory nitrate reductase catalytic subunit: BOQ54_07235; nitrate reductase (cytochrome): BOQ54_17875; nitrate reductase (cytochrome), electron transfer subunit: BOQ54_17870.
- Alternative to step 1: Nitrate <=> Nitrite. 2 Ferrocytochrome + Nitrate <=> 2 Ferricytochrome + Nitrite + H2O (R03071, EC 1.9.6.1). Catalysed by nitrate reductase (cytochrome): BOQ54_17875.
2) Nitrite <=> Nitric oxide. Nitric oxide + H2O + Ferricytochrome c <=> Nitrite + Ferrocytochrome c + H+ (R00783, EC 1.7.2.1). Catalysed by nitrite reductase (NO-forming): BOQ54_18005. Alternatively: Nitric oxide + H2O + Oxidized azurin <=> Nitrite + Reduced azurin + H+ (R00785, EC 1.7.2.1). Catalysed by nitrite reductase (NO-forming): BOQ54_18005.
3) Nitric oxide <=> Nitrous oxide. 2 Nitric oxide + 2 Ferrocytochrome c + 2 H+ <=> Nitrous oxide + 2 Ferricytochrome c + H2O (R00294, EC 1.7.2.5). Catalysed by nitric oxide reductase subunit C: BOQ54_17910; nitric oxide reductase subunit B: BOQ54_17905.
4) Nitrous oxide <=> Nitrogen. Nitrogen + 2 Ferricytochrome c + H2O <=> Nitrous oxide + 2 Ferrocytochrome c + 2 H+ (R02804, EC 1.7.2.4). Catalysed by nitrous-oxide reductase: BOQ54_17355.

[Adenine ribonucleotide degradation, AMP => Urate (module M00958, complete in this genome)]
1) AMP <=> IMP. Reaction R00181. No gene is listed for this step.
2) IMP <=> Inosine. IMP + H2O <=> Inosine + Orthophosphate (R01126, EC 3.1.3.5). Catalysed by 5'/3'-nucleotidase: BOQ54_03580, BOQ54_10360; 5'-nucleotidase / UDP-sugar diphosphatase: BOQ54_14165.
3) From the substrate of step 1: AMP <=> Adenosine. AMP + H2O <=> Adenosine + Orthophosphate (R00183, EC 3.1.3.5). Catalysed by 5'/3'-nucleotidase: BOQ54_03580, BOQ54_10360; 5'-nucleotidase / UDP-sugar diphosphatase: BOQ54_14165.
4) Adenosine <=> Inosine. Adenosine + H2O <=> Inosine + Ammonia (R01560, EC 3.5.4.4). Catalysed by purine-nucleoside/S-methyl-5'-thioadenosine phosphorylase / adenosine deaminase: BOQ54_13210.
5) Inosine <=> Hypoxanthine. Inosine + Orthophosphate <=> Hypoxanthine + alpha-D-Ribose 1-phosphate (R01863, EC 2.4.2.1). Catalysed by purine-nucleoside phosphorylase: BOQ54_16465; purine-nucleoside/S-methyl-5'-thioadenosine phosphorylase / adenosine deaminase: BOQ54_13210.
6) Hypoxanthine <=> Xanthine. Hypoxanthine + NAD+ + H2O <=> Xanthine + NADH + H+ (R01768, EC 1.17.1.4). Catalysed by xanthine dehydrogenase small subunit: BOQ54_06710; xanthine dehydrogenase large subunit: BOQ54_06715.
7) Xanthine <=> Urate. Xanthine + NAD+ + H2O <=> Urate + NADH + H+ (R02103, EC 1.17.1.4). Catalysed by xanthine dehydrogenase small subunit: BOQ54_06710; xanthine dehydrogenase large subunit: BOQ54_06715.

[Guanine ribonucleotide biosynthesis, IMP => GDP,GTP (module M00050, complete in this genome)]
1) IMP <=> Xanthosine 5'-phosphate. IMP + NAD+ + H2O <=> Xanthosine 5'-phosphate + NADH + H+ (R01130, EC 1.1.1.205). Catalysed by IMP dehydrogenase: BOQ54_07770.
2) Xanthosine 5'-phosphate <=> GMP. ATP + Xanthosine 5'-phosphate + Ammonia <=> AMP + Diphosphate + GMP (R01230, EC 6.3.5.2). Catalysed by GMP synthase (glutamine-hydrolysing): BOQ54_02050, BOQ54_07785, BOQ54_13570. Alternatively: ATP + Xanthosine 5'-phosphate + L-Glutamine + H2O <=> AMP + Diphosphate + GMP + L-Glutamate (R01231, EC 6.3.5.2). Catalysed by GMP synthase (glutamine-hydrolysing): BOQ54_02050, BOQ54_07785, BOQ54_13570.
3) GMP <=> GDP. ATP + GMP <=> ADP + GDP (R00332, EC 2.7.4.8). Catalysed by guanylate kinase: BOQ54_07605.
4) GDP <=> GTP. ATP + GDP <=> ADP + GTP (R00330, EC 2.7.4.6). Catalysed by nucleoside-diphosphate kinase: BOQ54_10530.

[Pyrimidine ribonucleotide biosynthesis, UMP => UDP/UTP,CDP/CTP (module M00052, complete in this genome)]
1) UMP <=> UDP. ATP + UMP <=> ADP + UDP (R00158, EC 2.7.4.22). Catalysed by uridylate kinase: BOQ54_09210.
2) UDP <=> UTP. ATP + UDP <=> ADP + UTP (R00156, EC 2.7.4.6). Catalysed by nucleoside-diphosphate kinase: BOQ54_10530.
3) UTP <=> CTP. ATP + UTP + Ammonia <=> ADP + Orthophosphate + CTP (R00571, EC 6.3.4.2). Catalysed by CTP synthase: BOQ54_09335. Alternatively: ATP + UTP + L-Glutamine + H2O <=> ADP + Orthophosphate + CTP + L-Glutamate (R00573, EC 6.3.4.2). Catalysed by CTP synthase: BOQ54_09335.
4) CTP <=> CDP. ATP + CDP <=> ADP + CTP (R00570, EC 2.7.4.6). Catalysed by nucleoside-diphosphate kinase: BOQ54_10530.

[Glucuronate degradation, glucuronate => pyruvate + glyceraldehyde-3P (module M00061, complete in this genome)]
1) D-Glucuronate <=> D-Fructuronate (R01482, EC 5.3.1.12). Catalysed by glucuronate isomerase: BOQ54_01540.
2) D-Fructuronate <=> D-Mannonate. D-Mannonate + NAD+ <=> D-Fructuronate + NADH + H+ (R02454, EC 1.1.1.57). Catalysed by fructuronate reductase: BOQ54_01545.
3) D-Mannonate <=> 2-Dehydro-3-deoxy-D-gluconate. D-Mannonate <=> 2-Dehydro-3-deoxy-D-gluconate + H2O (R05606, EC 4.2.1.8). Catalysed by mannonate dehydratase: BOQ54_07870, BOQ54_11045.
4) 2-Dehydro-3-deoxy-D-gluconate <=> 2-Dehydro-3-deoxy-6-phospho-D-gluconate. ATP + 2-Dehydro-3-deoxy-D-gluconate <=> ADP + 2-Dehydro-3-deoxy-6-phospho-D-gluconate (R01541, EC 2.7.1.45). Catalysed by 2-dehydro-3-deoxygluconokinase: BOQ54_06725.
5) 2-Dehydro-3-deoxy-6-phospho-D-gluconate <=> Pyruvate + D-Glyceraldehyde 3-phosphate. 2-Dehydro-3-deoxy-6-phospho-D-gluconate <=> D-Glyceraldehyde 3-phosphate + Pyruvate (R05605, EC 4.1.2.14). Catalysed by 2-dehydro-3-deoxyphosphogluconate aldolase / (4S)-4-hydroxy-2-oxoglutarate aldolase: BOQ54_09870.

[Histidine degradation, histidine => N-formiminoglutamate => glutamate (module M00045, complete in this genome)]
1) L-Histidine <=> Urocanate. L-Histidine <=> Urocanate + Ammonia (R01168, EC 4.3.1.3). Catalysed by histidine ammonia-lyase: BOQ54_10755.
2) Urocanate <=> 4-Imidazolone-5-propanoate. 4-Imidazolone-5-propanoate <=> Urocanate + H2O (R02914, EC 4.2.1.49). Catalysed by urocanate hydratase: BOQ54_10765.
3) 4-Imidazolone-5-propanoate <=> N-Formimino-L-glutamate. 4-Imidazolone-5-propanoate + H2O <=> N-Formimino-L-glutamate (R02288, EC 3.5.2.7). Catalysed by imidazolonepropionase: BOQ54_10750.
4) N-Formimino-L-glutamate <=> N-Formyl-L-glutamate. N-Formimino-L-glutamate + H2O <=> N-Formyl-L-glutamate + Ammonia (R02286, EC 3.5.3.13). Catalysed by formimidoylglutamate deiminase: BOQ54_10745.
5) N-Formyl-L-glutamate <=> L-Glutamate. N-Formyl-L-glutamate + H2O <=> Formate + L-Glutamate (R00525, EC 3.5.1.68). Catalysed by N-formylglutamate deformylase: BOQ54_10760.

[NAD biosynthesis, aspartate => quinolinate => NAD (module M00115, complete in this genome)]
1) L-Aspartate <=> Iminoaspartate. L-Aspartate + Oxygen <=> Iminoaspartate + Hydrogen peroxide (R00481, EC 1.4.3.16). Catalysed by L-aspartate oxidase: BOQ54_05970.
2) Iminoaspartate <=> Quinolinate. Quinolinate + 2 H2O + Orthophosphate <=> Iminoaspartate + Glycerone phosphate (R04292, EC 2.5.1.72). Catalysed by quinolinate synthase: BOQ54_05975.
3) Quinolinate <=> Nicotinate D-ribonucleotide. Nicotinate D-ribonucleotide + Diphosphate + CO2 <=> Quinolinate + 5-Phospho-alpha-D-ribose 1-diphosphate (R03348, EC 2.4.2.19). Catalysed by nicotinate-nucleotide pyrophosphorylase (carboxylating): BOQ54_05965.
4) Nicotinate D-ribonucleotide <=> Deamino-NAD+. ATP + Nicotinate D-ribonucleotide <=> Diphosphate + Deamino-NAD+ (R03005, EC 2.7.7.18). Catalysed by nicotinate-nucleotide adenylyltransferase: BOQ54_04005.
5) Deamino-NAD+ <=> NAD+. ATP + Deamino-NAD+ + Ammonia <=> AMP + Diphosphate + NAD+ (R00189, EC 6.3.1.5). Catalysed by NAD+ synthase: BOQ54_07080.

[Pentose phosphate pathway, non-oxidative phase, fructose-6P => ribose-5P (module M00007, complete in this genome)]
1) D-Fructose 6-phosphate + D-Glyceraldehyde 3-phosphate <=> D-Erythrose 4-phosphate + D-Xylulose 5-phosphate (R01067, EC 2.2.1.1). Catalysed by transketolase: BOQ54_13830.
2) D-Erythrose 4-phosphate + D-Fructose 6-phosphate <=> Sedoheptulose 7-phosphate + D-Glyceraldehyde 3-phosphate. Sedoheptulose 7-phosphate + D-Glyceraldehyde 3-phosphate <=> D-Erythrose 4-phosphate + D-Fructose 6-phosphate (R08575, EC 2.2.1.2). Catalysed by transaldolase: BOQ54_01200.
3) Sedoheptulose 7-phosphate + D-Glyceraldehyde 3-phosphate <=> D-Ribose 5-phosphate + D-Xylulose 5-phosphate (R01641, EC 2.2.1.1). Catalysed by transketolase: BOQ54_13830.
4) D-Xylulose 5-phosphate <=> D-Ribulose 5-phosphate. D-Ribulose 5-phosphate <=> D-Xylulose 5-phosphate (R01529, EC 5.1.3.1). Catalysed by ribulose-phosphate 3-epimerase: BOQ54_11970.
5) D-Ribulose 5-phosphate <=> D-Ribose 5-phosphate. D-Ribose 5-phosphate <=> D-Ribulose 5-phosphate (R01056, EC 5.3.1.6). Catalysed by ribose 5-phosphate isomerase A: BOQ54_07015.

[Coenzyme A biosynthesis, pantothenate => CoA (module M00120, complete in this genome)]
1) Pantothenate <=> D-4'-Phosphopantothenate. ATP + Pantothenate <=> ADP + D-4'-Phosphopantothenate (R03018, EC 2.7.1.33). Catalysed by type I pantothenate kinase: BOQ54_00840.
2) D-4'-Phosphopantothenate <=> (R)-4'-Phosphopantothenoyl-L-cysteine. CTP + D-4'-Phosphopantothenate + L-Cysteine <=> CMP + Diphosphate + (R)-4'-Phosphopantothenoyl-L-cysteine (R04231, EC 6.3.2.5). Catalysed by phosphopantothenoylcysteine decarboxylase / phosphopantothenate---cysteine ligase: BOQ54_00510.
3) (R)-4'-Phosphopantothenoyl-L-cysteine <=> Pantetheine 4'-phosphate. (R)-4'-Phosphopantothenoyl-L-cysteine <=> Pantetheine 4'-phosphate + CO2 (R03269, EC 4.1.1.36). Catalysed by phosphopantothenoylcysteine decarboxylase / phosphopantothenate---cysteine ligase: BOQ54_00510.
4) Pantetheine 4'-phosphate <=> Dephospho-CoA. ATP + Pantetheine 4'-phosphate <=> Diphosphate + Dephospho-CoA (R03035, EC 2.7.7.3). Catalysed by pantetheine-phosphate adenylyltransferase: BOQ54_08820.
5) Dephospho-CoA <=> CoA. ATP + Dephospho-CoA <=> ADP + CoA (R00130, EC 2.7.1.24). Catalysed by dephospho-CoA kinase: BOQ54_00800.

[Biotin biosynthesis, pimeloyl-ACP/CoA => biotin (module M00123, complete in this genome)]
1) Pimeloyl-[acyl-carrier protein] <=> 8-Amino-7-oxononanoate. Pimeloyl-[acyl-carrier protein] + L-Alanine <=> 8-Amino-7-oxononanoate + Acyl-carrier protein + CO2 (R10124, EC 2.3.1.47). Catalysed by 8-amino-7-oxononanoate synthase: BOQ54_07805.
2) New starting compound: Pimeloyl-CoA <=> 8-Amino-7-oxononanoate. Pimeloyl-CoA + L-Alanine <=> 8-Amino-7-oxononanoate + CoA + CO2 (R03210, EC 2.3.1.47). Catalysed by 8-amino-7-oxononanoate synthase: BOQ54_07805.
3) 8-Amino-7-oxononanoate <=> 7,8-Diaminononanoate. S-Adenosyl-L-methionine + 8-Amino-7-oxononanoate <=> S-Adenosyl-4-methylthio-2-oxobutanoate + 7,8-Diaminononanoate (R03231, EC 2.6.1.62). Catalysed by adenosylmethionine---8-amino-7-oxononanoate aminotransferase: BOQ54_07815.
4) 7,8-Diaminononanoate <=> Dethiobiotin. ATP + 7,8-Diaminononanoate + CO2 <=> ADP + Orthophosphate + Dethiobiotin (R03182, EC 6.3.3.3). Catalysed by dethiobiotin synthetase: BOQ54_07810.
5) Dethiobiotin <=> Biotin. Dethiobiotin + Sulfur donor + 2 S-Adenosyl-L-methionine + 2 e- + 2 H+ <=> Biotin + 2 L-Methionine + 2 5'-Deoxyadenosine (R01078, EC 2.8.1.6). Catalysed by biotin synthase: BOQ54_07800.

[Molybdenum cofactor biosynthesis, GTP => molybdenum cofactor (module M00880, complete in this genome)]
1) GTP <=> (8S)-3',8-Cyclo-7,8-dihydroguanosine 5'-triphosphate. GTP + S-Adenosyl-L-methionine + Reduced acceptor <=> (8S)-3',8-Cyclo-7,8-dihydroguanosine 5'-triphosphate + 5'-Deoxyadenosine + L-Methionine + Acceptor (R09394, EC 4.1.99.22). Catalysed by GTP 3',8-cyclase: BOQ54_06965.
2) (8S)-3',8-Cyclo-7,8-dihydroguanosine 5'-triphosphate <=> Precursor Z. (8S)-3',8-Cyclo-7,8-dihydroguanosine 5'-triphosphate + H2O <=> Precursor Z + Diphosphate (R11372, EC 4.6.1.17). Catalysed by cyclic pyranopterin monophosphate synthase: BOQ54_09295.
3) Precursor Z <=> Molybdopterin. Precursor Z + 2 Thiocarboxy-[sulfur-carrier protein] <=> Molybdopterin + 2 Sulfur-carrier protein (R09395, EC 2.8.1.12). Catalysed by molybdopterin synthase catalytic subunit: BOQ54_13705.
4) Molybdopterin <=> Adenylated molybdopterin. ATP + Molybdopterin <=> Diphosphate + Adenylated molybdopterin (R09726, EC 2.7.7.75). Catalysed by molybdopterin adenylyltransferase: BOQ54_05845.
5) Adenylated molybdopterin <=> Molybdoenzyme molybdenum cofactor. Adenylated molybdopterin + Molybdate <=> Molybdoenzyme molybdenum cofactor + AMP + H2O (R09735, EC 2.10.1.1). Catalysed by molybdopterin molybdotransferase: BOQ54_07350, BOQ54_09290.

[Adenine ribonucleotide biosynthesis, IMP => ADP,ATP (module M00049, complete in this genome)]
1) IMP <=> N6-(1,2-Dicarboxyethyl)-AMP. GTP + IMP + L-Aspartate <=> GDP + Orthophosphate + N6-(1,2-Dicarboxyethyl)-AMP (R01135, EC 6.3.4.4). Catalysed by adenylosuccinate synthase: BOQ54_13565.
2) N6-(1,2-Dicarboxyethyl)-AMP <=> AMP. N6-(1,2-Dicarboxyethyl)-AMP <=> Fumarate + AMP (R01083, EC 4.3.2.2). Catalysed by adenylosuccinate lyase: BOQ54_11975.
3) AMP <=> ADP. ATP + AMP <=> 2 ADP (R00127, EC 2.7.4.3). Catalysed by adenylate kinase: BOQ54_11335.
4) ADP <=> ATP. ATP + NDP <=> ADP + Nucleoside triphosphate (R00331, EC 2.7.4.6). Catalysed by nucleoside-diphosphate kinase: BOQ54_10530.

[Glycine cleavage system (module M00621, complete in this genome)]
1) Glycine + Lipoylprotein <=> [Protein]-S8-aminomethyldihydrolipoyllysine + CO2 (R03425, EC 1.4.4.2). Catalysed by glycine cleavage system P protein (glycine dehydrogenase) subunit 1: BOQ54_05715; glycine cleavage system P protein (glycine dehydrogenase) subunit 2: BOQ54_05710.
2) [Protein]-S8-aminomethyldihydrolipoyllysine + Tetrahydrofolate <=> Dihydrolipoylprotein + 5,10-Methylenetetrahydrofolate + Ammonia (R04125, EC 2.1.2.10). Catalysed by glycine cleavage system T protein (aminomethyltransferase): gcvT (BOQ54_05725).
3) Dihydrolipoylprotein <=> Lipoylprotein. Dihydrolipoylprotein + NAD+ <=> Lipoylprotein + NADH + H+ (R03815, EC 1.8.1.4). Catalysed by dihydrolipoyl dehydrogenase: BOQ54_01935, BOQ54_09400, BOQ54_12935.
4) From the substrate of step 2: Glycine + Tetrahydrofolate <=> Ammonia + 5,10-Methylenetetrahydrofolate. Glycine + Tetrahydrofolate + NAD+ <=> 5,10-Methylenetetrahydrofolate + Ammonia + CO2 + NADH + H+ (R01221, EC 1.4.1.27). Catalysed by glycine cleavage system P protein (glycine dehydrogenase) subunit 1: BOQ54_05715; glycine cleavage system P protein (glycine dehydrogenase) subunit 2: BOQ54_05710; dihydrolipoyl dehydrogenase: BOQ54_01935, BOQ54_09400, BOQ54_12935; glycine cleavage system T protein (aminomethyltransferase): gcvT; glycine cleavage system H protein: BOQ54_05720.

[Leucine biosynthesis, 2-oxoisovalerate => 2-oxoisocaproate (module M00432, complete in this genome)]
1) 3-Methyl-2-oxobutanoic acid + Acetyl-CoA <=> alpha-Isopropylmalate. alpha-Isopropylmalate + CoA <=> Acetyl-CoA + 3-Methyl-2-oxobutanoic acid + H2O (R01213, EC 2.3.3.13). Catalysed by 2-isopropylmalate synthase: BOQ54_07140, BOQ54_12390.
2) alpha-Isopropylmalate => (2R,3S)-3-Isopropylmalate. alpha-Isopropylmalate <=> 2-Isopropylmaleate + H2O (R03968, EC 4.2.1.33). Catalysed by 3-isopropylmalate/(R)-2-methylmalate dehydratase large subunit: BOQ54_02930; 3-isopropylmalate/(R)-2-methylmalate dehydratase small subunit: BOQ54_02915. Then: (2R,3S)-3-Isopropylmalate <=> 2-Isopropylmaleate + H2O (R04001, EC 4.2.1.33). Catalysed by 3-isopropylmalate/(R)-2-methylmalate dehydratase large subunit: BOQ54_02930; 3-isopropylmalate/(R)-2-methylmalate dehydratase small subunit: BOQ54_02915.
3) (2R,3S)-3-Isopropylmalate <=> 4-Methyl-2-oxopentanoate. (2R,3S)-3-Isopropylmalate + NAD+ <=> (2S)-2-Isopropyl-3-oxosuccinate + NADH + H+ (R04426, EC 1.1.1.85). Catalysed by 3-isopropylmalate dehydrogenase: BOQ54_02895. Then: 4-Methyl-2-oxopentanoate + CO2 <=> (2S)-2-Isopropyl-3-oxosuccinate (R01652). Non-enzymatic.

[Fatty acid biosynthesis, initiation (module M00082, complete in this genome)]
1) Acetyl-CoA <=> Malonyl-CoA. ATP + Acetyl-CoA + HCO3- <=> ADP + Orthophosphate + Malonyl-CoA (R00742, EC 6.4.1.2). Catalysed by acetyl-CoA carboxylase, biotin carboxylase subunit: BOQ54_08855; acetyl-CoA carboxylase carboxyl transferase subunit alpha: BOQ54_00660; acetyl-CoA carboxylase carboxyl transferase subunit beta: BOQ54_01005; acetyl-CoA carboxylase biotin carboxyl carrier protein: BOQ54_08860.
2) Malonyl-CoA <=> Malonyl-[acyl-carrier protein]. Malonyl-CoA + Acyl-carrier protein <=> CoA + Malonyl-[acyl-carrier protein] (R01626, EC 2.3.1.39). Catalysed by [acyl-carrier-protein] S-malonyltransferase: BOQ54_07575.
3) From the substrate of step 1: Acetyl-CoA <=> Acetyl-[acyl-carrier protein]. Reaction R01624. No gene is listed for this step.
4) Acetyl-[acyl-carrier protein] + Malonyl-[acyl-carrier protein] <=> Acetoacetyl-[acp]. Reaction R04355 (BOQ54_00200, BOQ54_02270, BOQ54_02275, BOQ54_07590), as in step 1 of module M00083.
- Alternative to steps 3-4: Acetyl-CoA + Malonyl-[acyl-carrier protein] <=> Acetoacetyl-[acp]. Acetyl-CoA + Malonyl-[acyl-carrier protein] <=> Acetoacetyl-[acp] + CoA + CO2 (R10707, EC 2.3.1.180). Catalysed by 3-oxoacyl-[acyl-carrier-protein] synthase III: BOQ54_07820, BOQ54_08160.

[dTDP-L-Rha biosynthesis, Glc-1P => dTDP-L-Rha (module M00793, complete in this genome)]
1) D-Glucose 1-phosphate <=> dTDP-glucose. dTTP + D-Glucose 1-phosphate <=> Diphosphate + dTDP-glucose (R02328, EC 2.7.7.24). Catalysed by glucose-1-phosphate thymidylyltransferase: BOQ54_15575.
2) dTDP-glucose <=> dTDP-4-oxo-6-deoxy-D-glucose. dTDP-glucose <=> dTDP-4-oxo-6-deoxy-D-glucose + H2O (R06513, EC 4.2.1.46). Catalysed by dTDP-glucose 4,6-dehydratase: BOQ54_15560.
3) dTDP-4-oxo-6-deoxy-D-glucose <=> dTDP-4-dehydro-beta-L-rhamnose (R06514, EC 5.1.3.13). Catalysed by dTDP-4-dehydrorhamnose 3,5-epimerase: BOQ54_15565.
4) dTDP-4-dehydro-beta-L-rhamnose <=> dTDP-L-rhamnose. dTDP-L-rhamnose + NADP+ <=> dTDP-4-dehydro-beta-L-rhamnose + NADPH + H+ (R02777, EC 1.1.1.133). Catalysed by dTDP-4-dehydrorhamnose reductase: BOQ54_15570.

[Lipoic acid biosynthesis, plants and bacteria, octanoyl-ACP => dihydrolipoyl-E2/H (module M00881, complete in this genome)]
1) Octanoyl-[acp] <=> [Lipoyl-carrier protein E2]-N6-octanoyl-L-lysine. Octanoyl-[acp] + Lipoyl-carrier protein E2 <=> [Lipoyl-carrier protein E2]-N6-octanoyl-L-lysine + Acyl-carrier protein (R12427, EC 2.3.1.181). Catalysed by lipoyl(octanoyl) transferase: BOQ54_08410.
2) [Lipoyl-carrier protein E2]-N6-octanoyl-L-lysine <=> Enzyme N6-(dihydrolipoyl)lysine. [Lipoyl-carrier protein E2]-N6-octanoyl-L-lysine + [Fe-S] cluster scaffold protein carrying a [4Fe-4S]2+ cluster + 2 S-Adenosyl-L-methionine + 2 Reduced [2Fe-2S] ferredoxin + 8 H+ <=> Enzyme N6-(dihydrolipoyl)lysine + [Fe-S] cluster scaffold protein + 2 Hydrogen sulfide + 4 Fe2+ + 2 L-Methionine + 2 5'-Deoxyadenosine + 2 Oxidized [2Fe-2S] ferredoxin (R12423, EC 2.8.1.8). Catalysed by lipoyl synthase: BOQ54_09410.
3) From the substrate of step 1: Octanoyl-[acp] <=> [Glycine cleavage system H]-N6-octanoyl-L-lysine. Octanoyl-[acp] + Glycine cleavage system H <=> [Glycine cleavage system H]-N6-octanoyl-L-lysine + Acyl-carrier protein (R12428, EC 2.3.1.181). Catalysed by lipoyl(octanoyl) transferase: BOQ54_08410.
4) [Glycine cleavage system H]-N6-octanoyl-L-lysine <=> Dihydrolipoylprotein. [Glycine cleavage system H]-N6-octanoyl-L-lysine + [Fe-S] cluster scaffold protein carrying a [4Fe-4S]2+ cluster + 2 S-Adenosyl-L-methionine + 2 Reduced [2Fe-2S] ferredoxin + 8 H+ <=> Dihydrolipoylprotein + [Fe-S] cluster scaffold protein + 2 Hydrogen sulfide + 4 Fe2+ + 2 L-Methionine + 2 5'-Deoxyadenosine + 2 Oxidized [2Fe-2S] ferredoxin (R12424, EC 2.8.1.8). Catalysed by lipoyl synthase: BOQ54_09410.

[Guanine ribonucleotide degradation, GMP => Urate (module M00959, complete in this genome)]
1) GMP <=> Guanosine. GMP + H2O <=> Guanosine + Orthophosphate (R01227, EC 3.1.3.5). Catalysed by 5'/3'-nucleotidase: BOQ54_03580, BOQ54_10360; 5'-nucleotidase / UDP-sugar diphosphatase: BOQ54_14165.
2) Guanosine <=> Guanine. Guanosine + Orthophosphate <=> Guanine + alpha-D-Ribose 1-phosphate (R02147, EC 2.4.2.1). Catalysed by purine-nucleoside phosphorylase: BOQ54_16465; purine-nucleoside/S-methyl-5'-thioadenosine phosphorylase / adenosine deaminase: BOQ54_13210.
3) Guanine <=> Xanthine. Guanine + H2O <=> Xanthine + Ammonia (R01676, EC 3.5.4.3). Catalysed by guanine deaminase: BOQ54_00590.
4) Xanthine <=> Urate. Reaction R02103 (BOQ54_06710, BOQ54_06715), as in step 7 of module M00958.

[Ectoine degradation, ectoine => aspartate (module M00919, complete in this genome)]
1) Ectoine <=> N(alpha)-Acetyl-L-2,4-diaminobutyrate. Ectoine + H2O <=> N(alpha)-Acetyl-L-2,4-diaminobutyrate (R09800, EC 3.5.4.44). Catalysed by ectoine hydrolase: BOQ54_17555.
2) N(alpha)-Acetyl-L-2,4-diaminobutyrate <=> L-2,4-Diaminobutanoate. N(alpha)-Acetyl-L-2,4-diaminobutyrate + H2O <=> L-2,4-Diaminobutanoate + Acetate (R09801, EC 3.5.1.125). Catalysed by N2-acetyl-L-2,4-diaminobutanoate deacetylase: BOQ54_17550.
3) L-2,4-Diaminobutanoate <=> L-Aspartate 4-semialdehyde. L-Glutamate + L-Aspartate 4-semialdehyde <=> 2-Oxoglutarate + L-2,4-Diaminobutanoate (R06977, EC 2.6.1.76). Catalysed by L-2,4-diaminobutyrate transaminase: BOQ54_17520.
4) L-Aspartate 4-semialdehyde <=> L-Aspartate. L-Aspartate 4-semialdehyde + NAD+ + H2O <=> L-Aspartate + NADH + H+ (R09805, EC 1.2.1.-). Catalysed by aspartate-semialdehyde dehydrogenase: BOQ54_17525.

[Thiamine salvage pathway, HMP/HET => TMP (module M00899, complete in this genome)]
1) 5-(2-Hydroxyethyl)-4-methylthiazole <=> 4-Methyl-5-(2-phosphooxyethyl)thiazole. ATP + 5-(2-Hydroxyethyl)-4-methylthiazole <=> ADP + 4-Methyl-5-(2-phosphooxyethyl)thiazole (R04448, EC 2.7.1.50). Catalysed by hydroxyethylthiazole kinase: BOQ54_12210.
2) New starting compound: 4-Amino-5-hydroxymethyl-2-methylpyrimidine <=> 4-Amino-2-methyl-5-(phosphooxymethyl)pyrimidine. ATP + 4-Amino-5-hydroxymethyl-2-methylpyrimidine <=> ADP + 4-Amino-2-methyl-5-(phosphooxymethyl)pyrimidine (R03471, EC 2.7.1.49). Catalysed by hydroxymethylpyrimidine/phosphomethylpyrimidine kinase: BOQ54_12220.
3) 4-Amino-2-methyl-5-(phosphooxymethyl)pyrimidine <=> 4-Amino-5-hydroxymethyl-2-methylpyrimidine diphosphate. ATP + 4-Amino-2-methyl-5-(phosphooxymethyl)pyrimidine <=> ADP + 4-Amino-5-hydroxymethyl-2-methylpyrimidine diphosphate (R04509, EC 2.7.4.7). Catalysed by hydroxymethylpyrimidine/phosphomethylpyrimidine kinase: BOQ54_12220.
4) 4-Amino-5-hydroxymethyl-2-methylpyrimidine diphosphate + 4-Methyl-5-(2-phosphooxyethyl)thiazole <=> Thiamin monophosphate. 4-Amino-5-hydroxymethyl-2-methylpyrimidine diphosphate + 4-Methyl-5-(2-phosphooxyethyl)thiazole <=> Diphosphate + Thiamin monophosphate (R03223, EC 2.5.1.3). Catalysed by thiamine-phosphate pyrophosphorylase: BOQ54_09365, BOQ54_12215, BOQ54_13855.

[Serine biosynthesis, glycerate-3P => serine (module M00020, complete in this genome)]
1) 3-Phospho-D-glycerate <=> 3-Phosphonooxypyruvate. 3-Phospho-D-glycerate + NAD+ <=> 3-Phosphonooxypyruvate + NADH + H+ (R01513, EC 1.1.1.95). Catalysed by D-3-phosphoglycerate dehydrogenase / 2-oxoglutarate reductase: BOQ54_13580.
2) 3-Phosphonooxypyruvate <=> O-Phospho-L-serine. O-Phospho-L-serine + 2-Oxoglutarate <=> 3-Phosphonooxypyruvate + L-Glutamate (R04173, EC 2.6.1.52). Catalysed by phosphoserine aminotransferase: BOQ54_13585.
3) O-Phospho-L-serine <=> L-Serine. O-Phospho-L-serine + H2O <=> L-Serine + Orthophosphate (R00582, EC 3.1.3.3). Catalysed by phosphoserine phosphatase: BOQ54_12480.

[Proline biosynthesis, glutamate => proline (module M00015, complete in this genome)]
1) L-Glutamate <=> L-Glutamyl 5-phosphate. ATP + L-Glutamate <=> ADP + L-Glutamyl 5-phosphate (R00239, EC 2.7.2.11). Catalysed by glutamate 5-kinase: BOQ54_04015.
2) L-Glutamyl 5-phosphate <=> L-Glutamate 5-semialdehyde. L-Glutamate 5-semialdehyde + Orthophosphate + NADP+ <=> L-Glutamyl 5-phosphate + NADPH + H+ (R03313, EC 1.2.1.41). Catalysed by glutamate-5-semialdehyde dehydrogenase: BOQ54_04010.
3) L-Glutamate 5-semialdehyde <=> (S)-1-Pyrroline-5-carboxylate. L-Glutamate 5-semialdehyde <=> (S)-1-Pyrroline-5-carboxylate + H2O (R03314). Non-enzymatic.
4) (S)-1-Pyrroline-5-carboxylate <=> L-Proline. L-Proline + NADP+ <=> (S)-1-Pyrroline-5-carboxylate + NADPH + H+ (R01251, EC 1.5.1.2). Catalysed by pyrroline-5-carboxylate reductase: BOQ54_13670.

[Propanoyl-CoA metabolism, propanoyl-CoA => succinyl-CoA (module M00741, complete in this genome)]
1) Propanoyl-CoA <=> (S)-Methylmalonyl-CoA. ATP + Propanoyl-CoA + HCO3- <=> ADP + Orthophosphate + (S)-Methylmalonyl-CoA (R01859, EC 6.4.1.3). Catalysed by propionyl-CoA carboxylase alpha subunit: BOQ54_11255; propionyl-CoA carboxylase beta subunit: BOQ54_11285.
2) (S)-Methylmalonyl-CoA <=> (R)-Methylmalonyl-CoA. (R)-Methylmalonyl-CoA <=> (S)-Methylmalonyl-CoA (R02765, EC 5.1.99.1). Catalysed by methylmalonyl-CoA/ethylmalonyl-CoA epimerase: BOQ54_09135.
3) (R)-Methylmalonyl-CoA <=> Succinyl-CoA (R00833, EC 5.4.99.2). Catalysed by methylmalonyl-CoA mutase: BOQ54_08605, BOQ54_08610.

[UDP-Glc biosynthesis, Glc => UDP-Glc (module M00549, complete in this genome)]
1) alpha-D-Glucose <=> alpha-D-Glucose 6-phosphate. ATP + alpha-D-Glucose <=> ADP + alpha-D-Glucose 6-phosphate (R01786, EC 2.7.1.2). Catalysed by glucokinase: BOQ54_14370.
2) alpha-D-Glucose 6-phosphate <=> D-Glucose 1-phosphate. D-Glucose 1-phosphate <=> alpha-D-Glucose 6-phosphate (R00959, EC 5.4.2.2). Catalysed by phosphomannomutase / phosphoglucomutase: BOQ54_16165.
3) D-Glucose 1-phosphate <=> UDP-glucose. UTP + D-Glucose 1-phosphate <=> Diphosphate + UDP-glucose (R00289, EC 2.7.7.9). Catalysed by UTP--glucose-1-phosphate uridylyltransferase: BOQ54_14130.

[Assimilatory nitrate reduction, nitrate => ammonia (module M00531, complete in this genome)]
1) Nitrate <=> Nitrite. Reaction R00798 (BOQ54_07235, BOQ54_17875, BOQ54_17870), as in step 1 of module M00529.
2) Nitrite <=> Ammonia. Ammonia + 3 NAD+ + 2 H2O <=> Nitrite + 3 NADH + 3 H+ (R00787, EC 1.7.1.4). Catalysed by nitrite reductase [NAD(P)H] small subunit: BOQ54_07230; nitrite reductase [NAD(P)H] large subunit: BOQ54_07225. Alternatively: Ammonia + 3 NADP+ + 2 H2O <=> Nitrite + 3 NADPH + 3 H+ (R00789, EC 1.7.1.4). Catalysed by nitrite reductase [NAD(P)H] small subunit: BOQ54_07230; nitrite reductase [NAD(P)H] large subunit: BOQ54_07225.

[Phosphatidylcholine (PC) biosynthesis, PE => PC (module M00091, complete in this genome)]
1) Phosphatidylethanolamine <=> Phosphatidyl-N-methylethanolamine. S-Adenosyl-L-methionine + Phosphatidylethanolamine <=> S-Adenosyl-L-homocysteine + Phosphatidyl-N-methylethanolamine (R02056, EC 2.1.1.17). Catalysed by phosphatidylethanolamine/phosphatidyl-N-methylethanolamine N-methyltransferase: BOQ54_01835, BOQ54_15630, BOQ54_16690.
2) Phosphatidyl-N-methylethanolamine <=> Phosphatidyl-N-dimethylethanolamine. S-Adenosyl-L-methionine + Phosphatidyl-N-methylethanolamine <=> S-Adenosyl-L-homocysteine + Phosphatidyl-N-dimethylethanolamine (R03424, EC 2.1.1.71). Catalysed by phosphatidylethanolamine/phosphatidyl-N-methylethanolamine N-methyltransferase: BOQ54_01835, BOQ54_15630, BOQ54_16690.
3) Phosphatidyl-N-dimethylethanolamine <=> Phosphatidylcholine. S-Adenosyl-L-methionine + Phosphatidyl-N-dimethylethanolamine <=> S-Adenosyl-L-homocysteine + Phosphatidylcholine (R01320, EC 2.1.1.71). Catalysed by phosphatidylethanolamine/phosphatidyl-N-methylethanolamine N-methyltransferase: BOQ54_01835, BOQ54_15630, BOQ54_16690.

[Phosphatidylethanolamine (PE) biosynthesis, PA => PS => PE (module M00093, complete in this genome)]
1) Phosphatidate <=> CDP-diacylglycerol. CTP + Phosphatidate <=> Diphosphate + CDP-diacylglycerol (R01799, EC 2.7.7.41). Catalysed by phosphatidate cytidylyltransferase: BOQ54_09225.
2) CDP-diacylglycerol <=> Phosphatidylserine. CDP-diacylglycerol + L-Serine <=> CMP + Phosphatidylserine (R01800, EC 2.7.8.8). Catalysed by CDP-diacylglycerol---serine O-phosphatidyltransferase: BOQ54_07165.
3) Phosphatidylserine <=> Phosphatidylethanolamine. Phosphatidylserine <=> Phosphatidylethanolamine + CO2 (R02055, EC 4.1.1.65). Catalysed by phosphatidylserine decarboxylase: BOQ54_07160.

[Arginine biosynthesis, ornithine => arginine (module M00844, complete in this genome)]
1) Carbamoyl phosphate + L-Ornithine <=> L-Citrulline. Carbamoyl phosphate + L-Ornithine <=> Orthophosphate + L-Citrulline (R01398, EC 2.1.3.3). Catalysed by ornithine carbamoyltransferase: BOQ54_02410.
2) L-Citrulline + L-Aspartate <=> N-(L-Arginino)succinate. ATP + L-Citrulline + L-Aspartate <=> AMP + Diphosphate + N-(L-Arginino)succinate (R01954, EC 6.3.4.5). Catalysed by argininosuccinate synthase: BOQ54_15980.
3) N-(L-Arginino)succinate <=> L-Arginine + Fumarate. N-(L-Arginino)succinate <=> Fumarate + L-Arginine (R01086, EC 4.3.2.1). Catalysed by argininosuccinate lyase: BOQ54_00470.

[GDP-Man biosynthesis, Fru-6P => GDP-Man (module M01000, complete in this genome)]
1) D-Fructose 6-phosphate <=> D-Mannose 6-phosphate. D-Mannose 6-phosphate <=> D-Fructose 6-phosphate (R00772, EC 5.3.1.8). Catalysed by mannose-1-phosphate guanylyltransferase / mannose-6-phosphate isomerase: BOQ54_18740.
2) D-Mannose 6-phosphate <=> D-Mannose 1-phosphate (R01818, EC 5.4.2.8). Catalysed by phosphomannomutase / phosphoglucomutase: BOQ54_16165.
3) D-Mannose 1-phosphate <=> GDP-mannose. GTP + D-Mannose 1-phosphate <=> Diphosphate + GDP-mannose (R00885, EC 2.7.7.13). Catalysed by mannose-1-phosphate guanylyltransferase / mannose-6-phosphate isomerase: BOQ54_18740.

[Cysteine biosynthesis, serine => cysteine (module M00021, complete in this genome)]
1) L-Serine <=> O-Acetyl-L-serine. L-Serine + Acetyl-CoA <=> O-Acetyl-L-serine + CoA (R00586, EC 2.3.1.30). Catalysed by serine O-acetyltransferase: BOQ54_11710.
2) O-Acetyl-L-serine + Hydrogen sulfide <=> L-Cysteine. O-Acetyl-L-serine + Hydrogen sulfide <=> L-Cysteine + Acetate (R00897, EC 2.5.1.47). Catalysed by cysteine synthase: BOQ54_00495, BOQ54_04190, BOQ54_09555, BOQ54_12275.

[Polyamine biosynthesis, arginine => ornithine => putrescine (module M00134, complete in this genome)]
1) L-Arginine <=> L-Ornithine. L-Arginine + H2O <=> L-Ornithine + Urea (R00551, EC 3.5.3.1). Catalysed by arginase: BOQ54_05275.
